AGORA2 Blautia nov ERR2221269: genome-scale metabolic model of Blautia nov ERR2221269 (version 2.01)
AGORA2 reconstructs the metabolism of human-associated microbes: drafts from KBase/ModelSEED refined with the DEMETER pipeline (Heinken et al. 2023, PMID 36658342).

The model has 1131 reactions, 1042 metabolites and 801 genes. Metabolites by compartment: cytosol 917, extracellular space 125.

Subsystems (reactions, genes):
- Glycerophospholipid metabolism: 175, 26
- Exchange/demand reaction: 134, 120
- Transport, extracellular: 132, 136
- Fatty acid synthesis: 88, 10
- Nucleotide interconversion: 46, 35
- Cell wall biosynthesis: 39, 24
- Vitamin B12 metabolism: 25, 16
- Glycolysis/gluconeogenesis: 25, 36
- Pyrimidine synthesis: 23, 21
- Folate metabolism: 21, 17
- Valine, leucine, and isoleucine metabolism: 20, 13
- Pyruvate metabolism: 20, 24
- Starch and sucrose metabolism: 19, 27
- Methionine and cysteine metabolism: 18, 16
- Peptide metabolism: 18, 4
- Pentose phosphate pathway: 18, 31
- NAD metabolism: 16, 13
- Arginine and proline metabolism: 15, 19
- Ubiquinone and other terpenoid-quinone biosynthesis: 14, 1
- Terpenoid backbone biosynthesis: 14, 10
- Pyrimidine catabolism: 13, 7
- Pentose and glucuronate interconversions: 12, 14
- Aminosugar metabolism: 12, 13
- Glycine, serine, alanine, and threonine metabolism: 12, 16
- Purine catabolism: 11, 13
- Purine synthesis: 11, 10
- Histidine metabolism: 11, 11
- Vitamin B2 metabolism: 10, 12
- Phenylalanine metabolism: 10, 12
- Citric acid cycle: 10, 8
- Urea cycle: 8, 9
- CoA synthesis: 8, 7
- Tryptophan metabolism: 8, 7
- Lysine metabolism: 7, 10
- Vitamin B6 metabolism: 7, 6
- Alanine and aspartate metabolism: 7, 9
- Fructose and mannose metabolism: 7, 10
- Plant polysaccharide degradation: 6, 8
- Wood-Ljungdahl Pathway: 6, 0
- Thiamine metabolism: 6, 9
- Reactions with no subsystem: 5, 7
- Galactose metabolism: 5, 17
- Glutamate metabolism: 5, 10
- Propanoate metabolism: 4, 7
- Nucleotide salvage pathway: 4, 3
- Heme synthesis: 4, 4
- Cholesterol metabolism: 4, 3
- Unassigned: 4, 7
- Beta-alanine metabolism: 3, 1
- Glyoxylate and dicarboxylate metabolism: 3, 7
- Inositol phosphate metabolism: 3, 1
- Tyrosine metabolism: 3, 6
- Fatty acid oxidation: 2, 3
- Glutathione metabolism: 2, 4
- Nucleotide sugar metabolism: 2, 3
- Lipopolysaccharide biosynthesis: 2, 3
- tRNA Charging: 2, 2
- Aminobenzoate degradation: 1, 1
- Ascorbate and aldarate metabolism: 1, 1
- Biotin metabolism: 1, 4
- Benzoate degradation: 1, 3
- Methane metabolism: 1, 3
- Tetrahydrobiopterin metabolism: 1, 1
- Squalene and cholesterol synthesis: 1, 1
- Oxidative phosphorylation: 1, 1
- Porphyrin and chlorophyll metabolism: 1, 1
- Selenoamino acid metabolism: 1, 1
- ROS detoxification: 1, 3
- Sulfur metabolism: 1, 2